One subsystem of AGORA2 Bradyrhizobium yuanmingense CCBAU 35157, a genome-scale metabolic model of Bradyrhizobium yuanmingense CCBAU 35157, version 2.01: 5 reactions and 13 genes.

1. 5aizc decarboxylase, EC 4.1.1.21
   5-amino-1-(5-phospho-D-ribosyl)imidazole-4-carboxylate + H+ → 5-amino-1-(5-phospho-D-ribosyl)imidazole + CO2  (cytosol)
   Genes: (IC46_RS03765 and IC46_RS03760) or IC46_RS03760 or IC46_RS03765

2. (S)(+)-Allantoin racemase
   Allantoin ⇌ (R)-Allantoin  (cytosol)
   Genes: IC46_RS34950

3. Guanine Deaminase, EC 3.5.4.3
   Guanine + H2O + H+ → Ammonium + Xanthine  (cytosol)
   Genes: IC46_RS18980 or IC46_RS07755

4. Xanthine phosphoribosyltransferase, reversible, EC 2.4.2.22, 2.4.2.8
   Diphosphate + Xanthosine 5-phosphate ⇌ 5-Phospho-alpha-D-ribose 1-diphosphate + Xanthine  (cytosol)
   Genes: IC46_RS35145

5. Xanthine:NAD+ Oxidoreductase, EC 1.17.1.4
   H2O + NAD+ + Xanthine → H+ + NADH + Urate  (cytosol)
   Genes: (IC46_RS15845 or IC46_RS21555 or IC46_RS26635 or IC46_RS31350 or IC46_RS14735) or (IC46_RS18990 and IC46_RS18985 and IC46_RS18990)

Genes: IC46_RS03765, IC46_RS03760, IC46_RS34950, IC46_RS18980, IC46_RS07755, IC46_RS35145, IC46_RS15845, IC46_RS21555, IC46_RS26635, IC46_RS31350, IC46_RS14735, IC46_RS18990, IC46_RS18985

Subsystem: Purine catabolism